Pathway: Carbon fixation pathways in prokaryotes - Acinetobacter sp. Ac-14
KEGG pathway acic00720
Organism: Acinetobacter sp. Ac-14 (Prokaryotes > Bacteria > other Gammaproteobacteria > Acinetobacter)
Projected from a reference pathway through KEGG orthologs, so not all of it need apply to this organism.
Only part of this genome's gene assignments is listed here.
Class: Metabolism > Energy metabolism

Carbon fixation is an important pathway for autotrophs living in various environments. Plants and cyanobacteria fix CO2 as organic compounds using solar energy mainly by the reductive pentose phosphate cycle (also called Calvin cycle, Calvin-Benson cycle, or Calvin-Benson-Bassham cycle). There are, at least, five additional carbon fixation pathways known to exist in autotrophic bacteria and archaea, which differ in reducing compounds, energy source, and oxygen sensitivity of enzymes. (i) The reductive citric acid cycle (Arnon-Buchanan cycle) is found in microaerophiles and anaerobes, such as green sulfur bacteria. In one complete turn of this cycle, four molecules of CO2 are fixed by the enzymes that are sensitive to oxygen, resulting in the production of one molecule of oxaloacetate, which is itself an intermediate of the cycle. (ii) The reductive acetyl-CoA pathway (Wood-Ljungdahl pathway) is found in strictly anaerobic bacteria and archaea (Proteobacteria, Planctomycetes, Spirochaetes, and Euryarchaeota), some of which are methane-forming. A bifunctional enzyme, carbon monoxide dehydrogenase/acetyl-CoA synthase, catalyzes the reactions from CO2 to CO and from CO2 to a methyl group, and then to generate acetyl-CoA. (iii) The 3-hydroxypropionate bicycle is found in some green non-sulphur bacteria of the family Chloroflexaceae. In one complete turn of this bicycle, three molecules of bicarbonate are converted into one molecule of pyruvate. In addition, this bicycle provides the secondary benefit of useful intermediates for biosynthesis: acetyl-CoA, glyoxylate, and succinyl-CoA. (iv) The hydroxypropionate-hydroxybutyrate cycle is found in aerobic Crenarchaeota, Acidianus, Metallosphaera, and Sulfolobales. Some of the intermediates and the carboxylation reactions are the same as in the 3-hydroxypropionate bicycle. One complete turn of this cycle generates two molecules of acetyl-CoA, one of which is reutilized in the the cycle and the other is removed for cell material biosynthesis. (v) The dicarboxylate-hydroxybutyrate cycle was named after its intermediates: succinate (a kind of dicarboxylate) and hydroxybutyrate. This cycle has been found only in Ignicoccus hospitals, a strictly anaerobic hyperthermophilic archaea. Recent genome study suggests that this cycle may exist in Desulfurococcales (to which Ignicoccus belongs) and Thermoproteales (a taxon close to the origin of archaea). The first half of the cycle, from acetyl-CoA to succinate-CoA, corresponds to the reductive citric acid cycle and the latter half of the cycle, from succinate-CoA to two molecules of acetyl-CoA, corresponds to the hydroxypropionate-hydroxybutyrate cycle.

Reactions
- Acetyl-CoA => Malonyl-CoA. ATP + Acetyl-CoA + HCO3- <=> ADP + Orthophosphate + Malonyl-CoA (R00742, EC 6.4.1.2). Catalysed by acetyl-CoA carboxylase, biotin carboxylase subunit: accC (IOD65_08405); acetyl-CoA carboxylase biotin carboxyl carrier protein: accB (IOD65_08410).
- Succinate <=> Fumarate. Quinone + Succinate <=> Hydroquinone + Fumarate (R02164, EC 1.3.5.1). Catalysed by succinate dehydrogenase cytochrome b subunit: sdhC (IOD65_04985); succinate dehydrogenase membrane anchor subunit: sdhD (IOD65_04990).
- Fumarate <=> (S)-Malate. (S)-Malate <=> Fumarate + H2O (R01082, EC 4.2.1.2). Catalysed by fumarate hydratase, class II: fumC (IOD65_08570).
- Acetoacetyl-CoA => Acetyl-CoA. 2 Acetyl-CoA <=> CoA + Acetoacetyl-CoA (R00238, EC 2.3.1.9). Catalysed by acetyl-CoA C-acetyltransferase: IOD65_08260.
- Pyruvate => Phosphoenolpyruvate. ATP + Pyruvate + H2O <=> AMP + Phosphoenolpyruvate + Orthophosphate (R00199, EC 2.7.9.2). Catalysed by pyruvate, water dikinase: ppsA (IOD65_07680).
- Phosphoenolpyruvate => Oxaloacetate. Orthophosphate + Oxaloacetate <=> H2O + Phosphoenolpyruvate + CO2 (R00345, EC 4.1.1.31). Catalysed by phosphoenolpyruvate carboxylase: ppc (IOD65_01120).
- Succinate => Succinyl-CoA. ATP + Succinate + CoA <=> ADP + Orthophosphate + Succinyl-CoA (R00405, EC 6.2.1.5). Catalysed by succinyl-CoA synthetase alpha subunit: sucD (IOD65_05035); succinyl-CoA synthetase beta subunit: sucC (IOD65_05030).
- Isocitrate => cis-Aconitate. Isocitrate <=> cis-Aconitate + H2O (R01900, EC 4.2.1.3). Catalysed by aconitate hydratase A / 2-methylisocitrate dehydratase: acnA (IOD65_16985).
- cis-Aconitate => Citrate. Citrate <=> cis-Aconitate + H2O (R01325, EC 4.2.1.3). Catalysed by aconitate hydratase A / 2-methylisocitrate dehydratase: acnA.
- 10-Formyltetrahydrofolate => 5,10-Methenyltetrahydrofolate. 5,10-Methenyltetrahydrofolate + H2O <=> 10-Formyltetrahydrofolate + H+ (R01655, EC 3.5.4.9). Catalysed by methylenetetrahydrofolate dehydrogenase (NADP+) / methenyltetrahydrofolate cyclohydrolase: folD (IOD65_05200).
- 5,10-Methenyltetrahydrofolate => 5,10-Methylenetetrahydrofolate. 5,10-Methylenetetrahydrofolate + NADP+ <=> 5,10-Methenyltetrahydrofolate + NADPH (R01220, EC 1.5.1.5). Catalysed by methylenetetrahydrofolate dehydrogenase (NADP+) / methenyltetrahydrofolate cyclohydrolase: folD.
- Acetyl-CoA <=> Acetyl phosphate. Acetyl-CoA + Orthophosphate <=> CoA + Acetyl phosphate (R00230, EC 2.3.1.8). Catalysed by phosphate acetyltransferase: pta (IOD65_17230).
- Acetate => Acetyl-CoA. ATP + Acetate + CoA <=> AMP + Diphosphate + Acetyl-CoA (R00235, EC 6.2.1.1). Catalysed by acetyl-CoA synthetase: acs (IOD65_01880).

Modules complete in this genome
- Phosphate acetyltransferase-acetate kinase pathway, acetyl-CoA => acetate (M00579)
